One subsystem of KBase model GCF_000199675.1, a genome-scale metabolic model of Anaerolinea thermophila UNI-1: 9 reactions and 5 genes.
The model file names no subsystems; reactions are grouped by the subsystem or pathway that their identifiers have in BiGG, VMH, KEGG or MetaCyc, so a group may be only a fragment of its pathway.

- 2 NADPH + 2 H+ + HMG-CoA => 2 NADP + CoA + Mevalonic acid in the cytosol. (R)-Mevalonate:NADP+ oxidoreductase (CoA acylating) (EC 1.1.1.34), no gene assigned. KEGG R02082.
- ATP + Mevalonic acid <=> ADP + H+ + 5-phosphomevalonate in the cytosol. ATP:(R)-mevalonate 5-phosphotransferase (EC 2.7.1.36), encoded by ANT_RS07980. KEGG R02245.
- ATP + H+ + 5-phosphomevalonate => ADP + 5-diphosphomevalonate in the cytosol. ATP:(R)-5-phosphomevalonate phosphotransferase (EC 2.7.4.2), no gene assigned. KEGG R03245.
- ATP + 5-diphosphomevalonate => ADP + Phosphate + CO2 + Isopentenyldiphosphate in the cytosol. ATP:(R)-5-diphosphomevalonate carboxy-lyase (adding ATP; isopentenyl-diphosphate-forming) (EC 4.1.1.33), encoded by ANT_RS09955. KEGG R01121.
- Isopentenyldiphosphate + Farnesyldiphosphate => PPi + H+ + Geranylgeranyl diphosphate in the cytosol. trans,trans-Farnesyl-diphosphate:isopentenyl-diphosphate farnesyltranstransferase (EC 2.5.1.29), encoded by ANT_RS10265 or ANT_RS10265. KEGG R02061.
- Isopentenyldiphosphate <=> DMAPP in the cytosol. Isopentenyl-diphosphate delta3-delta2-isomerase (EC 5.3.3.2), encoded by ANT_RS10260. KEGG R01123.
- Isopentenyldiphosphate + DMAPP => PPi + H+ + Geranyldiphosphate in the cytosol. Dimethylallyl-diphosphate:isopentenyl-diphosphate (EC 2.5.1.1), encoded by ANT_RS10265. KEGG R01658.
- Isopentenyldiphosphate + Geranyldiphosphate => PPi + H+ + Farnesyldiphosphate in the cytosol. Geranyl-diphosphate:isopentenyl-diphosphate geranyltrans-transferase (EC 2.5.1.10), encoded by ANT_RS10265. KEGG R02003.
- 8 Isopentenyldiphosphate + Farnesyldiphosphate <=> 8 PPi + 8 H+ + Bactoprenyl diphosphate in the cytosol. Undecaprenyl diphosphate synthase (EC 2.5.1.31), encoded by ANT_RS01735.

Genes: ANT_RS10265, ANT_RS10260, ANT_RS09955, ANT_RS07980, ANT_RS01735

Subsystem: Terpenoid backbone biosynthesis